One subsystem of AGORA2 Enterococcus faecalis ERV93, a genome-scale metabolic model of Enterococcus faecalis ERV93, version 2.01: 12 reactions and 15 genes.

reaction | equation | compartment | EC | gene rule | PMID
acyl-carrier protein synthase | apoprotein + CoA → acyl carrier protein + H+ + adenosine 3,5-bismonophosphate(4-) | cytosol | 2.7.8.7 | HMPREF1343_RS03870 or (HMPREF1343_RS13600 or WP_002383423.1) | -
ATP:Pantothenate 4-Phosphotransferase | ATP + pantetheine ⇌ ADP + H+ + Pantetheine 4-phosphate | cytosol | 2.7.1.33 | 1134800.3.2427_7.peg | -
Phosphopantetheine Adenylyltransferase (Ec 2.7.7.3) | ATP + H+ + Pantetheine 4-phosphate → Dephospho-CoA + Diphosphate | cytosol | - | 1134800.3.1704_15.peg | -
Dephospho Coenzyme A Kinase | ATP + Dephospho-CoA → ADP + CoA + H+ | cytosol | 2.7.1.24 | 1134800.3.39_12.peg | -
2 dehydropantoate formaldehyde lyase 3 methyl 2 oxobutanoate forming | 2-Dehydropantoate ⇌ 3-methyl-2-oxobutanoate + formaldehyde | cytosol | - | HMPREF1343_RS09980 | -
3-methyl-2-oxobutanoate hydroxymethyltransferase | 3-methyl-2-oxobutanoate + H2O + 5,10-Methylenetetrahydrofolate → 2-Dehydropantoate + 5,6,7,8-Tetrahydrofolate | cytosol | 2.1.2.11 | 1134800.3.1924.peg | -
2-dehydropantoate 2-reductase | 2-Dehydropantoate + H+ + NADPH → NADP+ + (R)-Pantoate | cytosol | 1.1.1.169 | 1134800.3.1296.peg or 1134800.3.1697.peg | -
pantothenate synthase | beta-alanine + ATP + (R)-Pantoate → AMP + H+ + (R)-Pantothenate + Diphosphate | cytosol | 6.3.2.1 | 1134800.3.1925.peg or 1134800.3.1926.peg | -
Pantothenate Kinase | ATP + (R)-Pantothenate → D-4-Phosphopantothenate + ADP + H+ | cytosol | 2.7.1.33 | 1134800.3.2427_7.peg | -
Phosphopantothenate-Cysteine Ligase | D-4-Phosphopantothenate + ATP + L-cysteine → N-((R)-4-Phosphopantothenoyl)-L-cysteine + AMP + H+ + Diphosphate | cytosol | 6.3.2.-, 6.3.2.5 | HMPREF1343_RS11490 | -
Phosphopantothenoylcysteine Decarboxylase | N-((R)-4-Phosphopantothenoyl)-L-cysteine + H+ → CO2 + Pantetheine 4-phosphate | cytosol | 4.1.1.36 | 1134800.3.1479.peg | -
(R)-4-Phosphopantothenate:L-Cysteine Ligase Ec:6.3.2.5 | D-4-Phosphopantothenate + CTP + L-cysteine → N-((R)-4-Phosphopantothenoyl)-L-cysteine + CMP + H+ + Diphosphate | cytosol | 6.3.2.5 | 1134800.3.1480.peg | -

Genes: HMPREF1343_RS09980, HMPREF1343_RS03870, HMPREF1343_RS13600, WP_002383423.1, 1134800.3.39_12.peg, 1134800.3.1296.peg, 1134800.3.1697.peg, 1134800.3.1924.peg, 1134800.3.1925.peg, 1134800.3.1926.peg, 1134800.3.2427_7.peg, 1134800.3.1479.peg, HMPREF1343_RS11490, 1134800.3.1704_15.peg, 1134800.3.1480.peg

Subsystem: CoA synthesis